One subsystem of CS_bin_1_pep (JianfengLiu1/Biohydrogen_GEMs_iMeta), a genome-scale metabolic model of an organism or community that the file does not name: 4 reactions and 7 genes.
The model file names no subsystems; reactions are grouped by the subsystem or pathway that their identifiers have in BiGG, VMH, KEGG or MetaCyc, so a group may be only a fragment of its pathway.

reaction | equation | compartment | EC | gene rule | PMID
Fumarate reductase / succinate dehydrogenase (irreversible) (periplasmic, membrane potential dissipating) | 2 H+ [periplasm] + Menaquinone 8 [cytosol] + Succinate [cytosol] => Fumarate [cytosol] + 2 H+ [cytosol] + Menaquinol 8 [cytosol] | several | - | CS_bin_1_GM002025 and CS_bin_1_GM002026 and CS_bin_1_GM002027 | -
Isobutyryl-CoA mutase | Butanoyl-CoA <=> Isobutyryl-CoA | cytosol | 5.4.99.13 | CS_bin_1_GM000375 and CS_bin_1_GM001094 | -
Pyruvate,phosphate dikinase. | ATP + Phosphate + Pyruvate => AMP + H+ + Phosphoenolpyruvate + Diphosphate | cytosol | 2.7.9.1 | CS_bin_1_GM001329 | -
Vinylacetyl-CoA Delta-isomerase | Vinylacetyl-CoA <=> Crotonoyl-CoA | cytosol | 5.3.3.3 | CS_bin_1_GM001697 | -

Subsystem: Central Metabolism